AGORA2 Porphyromonadaceae nov ERR2221378: Fructose and mannose metabolism
Organism: Porphyromonadaceae nov ERR2221378
4 reactions and 4 genes.
Reactions are grouped by the subsystem they have in other AGORA2 strains.

- D-Fructose 1-phosphate ⇌ Dihydroxyacetone phosphate + D-Glyceraldehyde in the cytoplasm. D-Fructose 1-Phosphate D-Glyceraldehyde-3-Phosphate-Lyase (EC 4.1.2.13), encoded by ERR2221378.contigs.RAST.CDS.52.
- GDP + H+ + D-Mannose 1-phosphate → GDP-alpha-D-mannose(2-) + phosphate in the cytoplasm. Mannose-1-Phosphate Guanylyltransferase (GDP) (EC 2.7.7.22), encoded by ERR2221378.contigs.RAST.CDS.575.
- D-Mannose 1-phosphate ⇌ D-Mannose 6-phosphate in the cytoplasm. Phosphomannomutase (EC 5.4.2.8), encoded by ERR2221378.contigs.RAST.CDS.1429.
- D-Mannose 6-phosphate ⇌ D-Fructose 6-phosphate in the cytoplasm. Mannose-6-Phosphate Isomerase (EC 5.3.1.8), encoded by ERR2221378.contigs.RAST.CDS.180.